linoleate biosynthesis I (plants) in an organism or community that the file does not name
Subsystem of Model Exported from COBRA Toolbox (duartetorreserick/Genome-scale_metabolic_reconstruction), a genome-scale metabolic model of an organism or community that the file does not name. It holds 3 reactions and 4 genes.
The model file names no subsystems; reactions are grouped by the subsystem or pathway that their identifiers have in BiGG, VMH, KEGG or MetaCyc, so a group may be only a fragment of its pathway.

1. RXN-16036, EC 1.14.19.23
   2 H+ + oxygen + 2 a reduced ferredoxin [iron-sulfur] cluster + a [glycerolipid]-oleate -> 2 H2O + a [glycerolipid]-linoleate + 2 an oxidized ferredoxin [iron-sulfur] cluster  (cytosol)
   Genes: G_PHVUL.003G156600 [PHVUL.003G156600]

2. RXN-16045, EC 2.3.1.23
   CoA + a [glycerolipid]-linoleate -> linoleoyl-CoA + a glycerolipid  (cytosol)

3. RXN-9669, EC 1.14.19.22
   2 H+ + oxygen + 2 a ferrocytochrome b5 + a [glycerolipid]-oleate -> 2 H2O + a [glycerolipid]-linoleate + 2 a ferricytochrome b5  (cytosol)
   Genes: G_PHVUL.007G023400 [PHVUL.007G023400] or G_PHVUL.007G259500 [PHVUL.007G259500] or G_PHVUL.001G142100 [PHVUL.001G142100]

Genes: G_PHVUL.003G156600, G_PHVUL.007G023400, G_PHVUL.007G259500, G_PHVUL.001G142100